# Fatty acid metabolism - Enterobacter pseudoroggenkampii
KEGG pathway epu01212
Organism: Enterobacter pseudoroggenkampii (Prokaryotes > Bacteria > Enterobacteria > Enterobacter)
Derived from the reference map by orthology, which does not show that the pathway is active here.
Class: Pathway map

## Fatty acid biosynthesis, elongation (module M00083, complete in this genome)
Step 1: Acetyl-[acyl-carrier protein] + Malonyl-[acyl-carrier protein] => Acetoacetyl-[acp]. Acetyl-[acyl-carrier protein] + Malonyl-[acyl-carrier protein] <=> Acetoacetyl-[acp] + CO2 + Acyl-carrier protein (R04355, EC 2.3.1.179, 2.3.1.41). Catalysed by 3-oxoacyl-[acyl-carrier-protein] synthase I: fabB (QVH39_16335), QVH39_21780; 3-oxoacyl-[acyl-carrier-protein] synthase II: fabF (QVH39_08725), QVH39_21795.
Step 2: Acetoacetyl-[acp] => (3R)-3-Hydroxybutanoyl-[acyl-carrier protein]. (3R)-3-Hydroxybutanoyl-[acyl-carrier protein] + NADP+ <=> Acetoacetyl-[acp] + NADPH + H+ (R04533, EC 1.1.1.100). Catalysed by 3-oxoacyl-[acyl-carrier protein] reductase: QVH39_05855, fabG (QVH39_08715), QVH39_21790.
Step 3: (3R)-3-Hydroxybutanoyl-[acyl-carrier protein] => But-2-enoyl-[acyl-carrier protein]. (3R)-3-Hydroxybutanoyl-[acyl-carrier protein] <=> But-2-enoyl-[acyl-carrier protein] + H2O (R04428, EC 4.2.1.59). Catalysed by 3-hydroxyacyl-[acyl-carrier protein] dehydratase / trans-2-decenoyl-[acyl-carrier protein] isomerase: fabA (QVH39_07685); 3-hydroxyacyl-[acyl-carrier-protein] dehydratase: fabZ (QVH39_04030).
Step 4: But-2-enoyl-[acyl-carrier protein] => Butyryl-[acp]. Butyryl-[acp] + NAD+ <=> But-2-enoyl-[acyl-carrier protein] + NADH + H+ (R04429, EC 1.3.1.9). Catalysed by enoyl-[acyl-carrier protein] reductase I: fabI (QVH39_12985). Alternatively: Butyryl-[acp] + NADP+ <=> But-2-enoyl-[acyl-carrier protein] + NADPH + H+ (R04430, EC 1.3.1.10). Catalysed by enoyl-[acyl-carrier protein] reductase I: fabI.
Step 5: Butyryl-[acp] + Malonyl-[acyl-carrier protein] => 3-Oxohexanoyl-[acp]. Butyryl-[acp] + Malonyl-[acyl-carrier protein] <=> 3-Oxohexanoyl-[acp] + CO2 + Acyl-carrier protein (R04952, EC 2.3.1.179, 2.3.1.41). Catalysed by 3-oxoacyl-[acyl-carrier-protein] synthase I: fabB, QVH39_21780; 3-oxoacyl-[acyl-carrier-protein] synthase II: fabF, QVH39_21795.
Step 6: 3-Oxohexanoyl-[acp] => (3R)-3-Hydroxyhexanoyl-[acyl-carrier protein]. (3R)-3-Hydroxyhexanoyl-[acyl-carrier protein] + NADP+ <=> 3-Oxohexanoyl-[acp] + NADPH + H+ (R04953, EC 1.1.1.100). Catalysed by 3-oxoacyl-[acyl-carrier protein] reductase: QVH39_05855, fabG, QVH39_21790.
Step 7: (3R)-3-Hydroxyhexanoyl-[acyl-carrier protein] => trans-Hex-2-enoyl-[acp]. (3R)-3-Hydroxyhexanoyl-[acyl-carrier protein] <=> trans-Hex-2-enoyl-[acp] + H2O (R04954, EC 4.2.1.59). Catalysed by 3-hydroxyacyl-[acyl-carrier protein] dehydratase / trans-2-decenoyl-[acyl-carrier protein] isomerase: fabA; 3-hydroxyacyl-[acyl-carrier-protein] dehydratase: fabZ.
Step 8: trans-Hex-2-enoyl-[acp] => Hexanoyl-[acp]. Hexanoyl-[acp] + NAD+ <=> trans-Hex-2-enoyl-[acp] + NADH + H+ (R04955, EC 1.3.1.9). Catalysed by enoyl-[acyl-carrier protein] reductase I: fabI. Alternatively: Hexanoyl-[acp] + NADP+ <=> trans-Hex-2-enoyl-[acp] + NADPH + H+ (R04956, EC 1.3.1.10). Catalysed by enoyl-[acyl-carrier protein] reductase I: fabI.
Step 9: Hexanoyl-[acp] + Malonyl-[acyl-carrier protein] => 3-Oxooctanoyl-[acp]. Hexanoyl-[acp] + Malonyl-[acyl-carrier protein] <=> 3-Oxooctanoyl-[acp] + CO2 + Acyl-carrier protein (R04957, EC 2.3.1.179, 2.3.1.41). Catalysed by 3-oxoacyl-[acyl-carrier-protein] synthase I: fabB, QVH39_21780; 3-oxoacyl-[acyl-carrier-protein] synthase II: fabF, QVH39_21795.
Step 10: 3-Oxooctanoyl-[acp] => (3R)-3-Hydroxyoctanoyl-[acyl-carrier protein]. (3R)-3-Hydroxyoctanoyl-[acyl-carrier protein] + NADP+ <=> 3-Oxooctanoyl-[acp] + NADPH + H+ (R04536, EC 1.1.1.100). Catalysed by 3-oxoacyl-[acyl-carrier protein] reductase: QVH39_05855, fabG, QVH39_21790.
Step 11: (3R)-3-Hydroxyoctanoyl-[acyl-carrier protein] => trans-Oct-2-enoyl-[acp]. (3R)-3-Hydroxyoctanoyl-[acyl-carrier protein] <=> trans-Oct-2-enoyl-[acp] + H2O (R04537, EC 4.2.1.59). Catalysed by 3-hydroxyacyl-[acyl-carrier protein] dehydratase / trans-2-decenoyl-[acyl-carrier protein] isomerase: fabA; 3-hydroxyacyl-[acyl-carrier-protein] dehydratase: fabZ.
Step 12: trans-Oct-2-enoyl-[acp] => Octanoyl-[acp]. Octanoyl-[acp] + NAD+ <=> trans-Oct-2-enoyl-[acp] + NADH + H+ (R04958, EC 1.3.1.9). Catalysed by enoyl-[acyl-carrier protein] reductase I: fabI. Alternatively: Octanoyl-[acp] + NADP+ <=> trans-Oct-2-enoyl-[acp] + NADPH + H+ (R04959, EC 1.3.1.10). Catalysed by enoyl-[acyl-carrier protein] reductase I: fabI.
Step 13: Octanoyl-[acp] + Malonyl-[acyl-carrier protein] => 3-Oxodecanoyl-[acp]. Octanoyl-[acp] + Malonyl-[acyl-carrier protein] <=> 3-Oxodecanoyl-[acp] + CO2 + Acyl-carrier protein (R04960, EC 2.3.1.179, 2.3.1.41). Catalysed by 3-oxoacyl-[acyl-carrier-protein] synthase I: fabB, QVH39_21780; 3-oxoacyl-[acyl-carrier-protein] synthase II: fabF, QVH39_21795.
Step 14: 3-Oxodecanoyl-[acp] => (3R)-3-Hydroxydecanoyl-[acyl-carrier protein]. (3R)-3-Hydroxydecanoyl-[acyl-carrier protein] + NADP+ <=> 3-Oxodecanoyl-[acp] + NADPH (R04534, EC 1.1.1.100). Catalysed by 3-oxoacyl-[acyl-carrier protein] reductase: QVH39_05855, fabG, QVH39_21790.
Step 15: (3R)-3-Hydroxydecanoyl-[acyl-carrier protein] => trans-Dec-2-enoyl-[acp]. (3R)-3-Hydroxydecanoyl-[acyl-carrier protein] <=> trans-Dec-2-enoyl-[acp] + H2O (R04535, EC 4.2.1.59). Catalysed by 3-hydroxyacyl-[acyl-carrier protein] dehydratase / trans-2-decenoyl-[acyl-carrier protein] isomerase: fabA; 3-hydroxyacyl-[acyl-carrier-protein] dehydratase: fabZ.
Step 16: trans-Dec-2-enoyl-[acp] => Decanoyl-[acp]. Decanoyl-[acp] + NAD+ <=> trans-Dec-2-enoyl-[acp] + NADH + H+ (R04961, EC 1.3.1.9). Catalysed by enoyl-[acyl-carrier protein] reductase I: fabI. Alternatively: Decanoyl-[acp] + NADP+ <=> trans-Dec-2-enoyl-[acp] + NADPH + H+ (R04962, EC 1.3.1.10). Catalysed by enoyl-[acyl-carrier protein] reductase I: fabI.
Step 17: Decanoyl-[acp] + Malonyl-[acyl-carrier protein] => 3-Oxododecanoyl-[acp]. Decanoyl-[acp] + Malonyl-[acyl-carrier protein] <=> 3-Oxododecanoyl-[acp] + CO2 + Acyl-carrier protein (R04963, EC 2.3.1.179, 2.3.1.41). Catalysed by 3-oxoacyl-[acyl-carrier-protein] synthase I: fabB, QVH39_21780; 3-oxoacyl-[acyl-carrier-protein] synthase II: fabF, QVH39_21795.
Step 18: 3-Oxododecanoyl-[acp] => (3R)-3-Hydroxydodecanoyl-[acyl-carrier protein]. (3R)-3-Hydroxydodecanoyl-[acyl-carrier protein] + NADP+ <=> 3-Oxododecanoyl-[acp] + NADPH + H+ (R04964, EC 1.1.1.100). Catalysed by 3-oxoacyl-[acyl-carrier protein] reductase: QVH39_05855, fabG, QVH39_21790.
Step 19: (3R)-3-Hydroxydodecanoyl-[acyl-carrier protein] => trans-Dodec-2-enoyl-[acp]. (3R)-3-Hydroxydodecanoyl-[acyl-carrier protein] <=> trans-Dodec-2-enoyl-[acp] + H2O (R04965, EC 4.2.1.59). Catalysed by 3-hydroxyacyl-[acyl-carrier protein] dehydratase / trans-2-decenoyl-[acyl-carrier protein] isomerase: fabA; 3-hydroxyacyl-[acyl-carrier-protein] dehydratase: fabZ.
Step 20: trans-Dodec-2-enoyl-[acp] => Dodecanoyl-[acyl-carrier protein]. Dodecanoyl-[acyl-carrier protein] + NAD+ <=> trans-Dodec-2-enoyl-[acp] + NADH + H+ (R04724, EC 1.3.1.9). Catalysed by enoyl-[acyl-carrier protein] reductase I: fabI. Alternatively: Dodecanoyl-[acyl-carrier protein] + NADP+ <=> trans-Dodec-2-enoyl-[acp] + NADPH + H+ (R04725, EC 1.3.1.10). Catalysed by enoyl-[acyl-carrier protein] reductase I: fabI.
Step 21: Dodecanoyl-[acyl-carrier protein] + Malonyl-[acyl-carrier protein] => 3-Oxotetradecanoyl-[acp]. Dodecanoyl-[acyl-carrier protein] + Malonyl-[acyl-carrier protein] <=> 3-Oxotetradecanoyl-[acp] + CO2 + Acyl-carrier protein (R04726, EC 2.3.1.179, 2.3.1.41). Catalysed by 3-oxoacyl-[acyl-carrier-protein] synthase I: fabB, QVH39_21780; 3-oxoacyl-[acyl-carrier-protein] synthase II: fabF, QVH39_21795.
Step 22: 3-Oxotetradecanoyl-[acp] => (3R)-3-Hydroxytetradecanoyl-[acyl-carrier protein]. (3R)-3-Hydroxytetradecanoyl-[acyl-carrier protein] + NADP+ <=> 3-Oxotetradecanoyl-[acp] + NADPH + H+ (R04566, EC 1.1.1.100). Catalysed by 3-oxoacyl-[acyl-carrier protein] reductase: QVH39_05855, fabG, QVH39_21790.
Step 23: (3R)-3-Hydroxytetradecanoyl-[acyl-carrier protein] => trans-Tetradec-2-enoyl-[acp]. (3R)-3-Hydroxytetradecanoyl-[acyl-carrier protein] <=> trans-Tetradec-2-enoyl-[acp] + H2O (R04568, EC 4.2.1.59). Catalysed by 3-hydroxyacyl-[acyl-carrier protein] dehydratase / trans-2-decenoyl-[acyl-carrier protein] isomerase: fabA; 3-hydroxyacyl-[acyl-carrier-protein] dehydratase: fabZ.
Step 24: trans-Tetradec-2-enoyl-[acp] => Tetradecanoyl-[acp]. Tetradecanoyl-[acp] + NAD+ <=> trans-Tetradec-2-enoyl-[acp] + NADH + H+ (R04966, EC 1.3.1.9). Catalysed by enoyl-[acyl-carrier protein] reductase I: fabI. Alternatively: Tetradecanoyl-[acp] + NADP+ <=> trans-Tetradec-2-enoyl-[acp] + NADPH + H+ (R04967, EC 1.3.1.10). Catalysed by enoyl-[acyl-carrier protein] reductase I: fabI.
Step 25: Tetradecanoyl-[acp] + Malonyl-[acyl-carrier protein] => 3-Oxohexadecanoyl-[acp]. Tetradecanoyl-[acp] + Malonyl-[acyl-carrier protein] <=> 3-Oxohexadecanoyl-[acp] + CO2 + Acyl-carrier protein (R04968, EC 2.3.1.179, 2.3.1.41). Catalysed by 3-oxoacyl-[acyl-carrier-protein] synthase I: fabB, QVH39_21780; 3-oxoacyl-[acyl-carrier-protein] synthase II: fabF, QVH39_21795.
Step 26: 3-Oxohexadecanoyl-[acp] => (3R)-3-Hydroxypalmitoyl-[acyl-carrier protein]. (3R)-3-Hydroxypalmitoyl-[acyl-carrier protein] + NADP+ <=> 3-Oxohexadecanoyl-[acp] + NADPH + H+ (R04543, EC 1.1.1.100). Catalysed by 3-oxoacyl-[acyl-carrier protein] reductase: QVH39_05855, fabG, QVH39_21790.
Step 27: (3R)-3-Hydroxypalmitoyl-[acyl-carrier protein] => trans-Hexadec-2-enoyl-[acp]. (3R)-3-Hydroxypalmitoyl-[acyl-carrier protein] <=> trans-Hexadec-2-enoyl-[acp] + H2O (R04544, EC 4.2.1.59). Catalysed by 3-hydroxyacyl-[acyl-carrier protein] dehydratase / trans-2-decenoyl-[acyl-carrier protein] isomerase: fabA; 3-hydroxyacyl-[acyl-carrier-protein] dehydratase: fabZ.
Step 28: trans-Hexadec-2-enoyl-[acp] => Hexadecanoyl-[acp]. Hexadecanoyl-[acp] + NAD+ <=> trans-Hexadec-2-enoyl-[acp] + NADH + H+ (R04969, EC 1.3.1.9). Catalysed by enoyl-[acyl-carrier protein] reductase I: fabI. Alternatively: Hexadecanoyl-[acp] + NADP+ <=> trans-Hexadec-2-enoyl-[acp] + NADPH + H+ (R04970, EC 1.3.1.10). Catalysed by enoyl-[acyl-carrier protein] reductase I: fabI.

## beta-Oxidation (module M00087, complete in this genome)
Step 1: Palmitoyl-CoA => trans-Hexadec-2-enoyl-CoA. Palmitoyl-CoA + FAD <=> trans-Hexadec-2-enoyl-CoA + FADH2 (R01279, EC 1.3.99.-). Catalysed by acyl-CoA dehydrogenase: fadE (QVH39_04260).
Step 2: trans-Hexadec-2-enoyl-CoA <=> (S)-3-Hydroxyhexadecanoyl-CoA. (S)-3-Hydroxyhexadecanoyl-CoA <=> trans-Hexadec-2-enoyl-CoA + H2O (R04738, EC 4.2.1.17). Catalysed by enoyl-CoA hydratase: paaF (QVH39_10620); 3-hydroxyacyl-CoA dehydrogenase / enoyl-CoA hydratase / 3-hydroxybutyryl-CoA epimerase: fadJ (QVH39_16385); 3-hydroxyacyl-CoA dehydrogenase / enoyl-CoA hydratase / 3-hydroxybutyryl-CoA epimerase / enoyl-CoA isomerase: fadB (QVH39_22125).
Step 3: (S)-3-Hydroxyhexadecanoyl-CoA <=> 3-Oxopalmitoyl-CoA. (S)-3-Hydroxyhexadecanoyl-CoA + NAD+ <=> 3-Oxopalmitoyl-CoA + NADH + H+ (R04737, EC 1.1.1.35). Catalysed by 3-hydroxyacyl-CoA dehydrogenase / enoyl-CoA hydratase / 3-hydroxybutyryl-CoA epimerase: fadJ; 3-hydroxyacyl-CoA dehydrogenase / enoyl-CoA hydratase / 3-hydroxybutyryl-CoA epimerase / enoyl-CoA isomerase: fadB.
Step 4: 3-Oxopalmitoyl-CoA <=> Tetradecanoyl-CoA + Acetyl-CoA. Tetradecanoyl-CoA + Acetyl-CoA <=> CoA + 3-Oxopalmitoyl-CoA (R03991, EC 2.3.1.16). Catalysed by acetyl-CoA acyltransferase: fadI (QVH39_16390), fadA (QVH39_22130).
Step 5: Tetradecanoyl-CoA => trans-Tetradec-2-enoyl-CoA. Tetradecanoyl-CoA + FAD <=> trans-Tetradec-2-enoyl-CoA + FADH2 (R03990, EC 1.3.99.-). Catalysed by acyl-CoA dehydrogenase: fadE.
Step 6: trans-Tetradec-2-enoyl-CoA <=> (S)-3-Hydroxytetradecanoyl-CoA. (S)-3-Hydroxytetradecanoyl-CoA <=> trans-Tetradec-2-enoyl-CoA + H2O (R04740, EC 4.2.1.17). Catalysed by enoyl-CoA hydratase: paaF; 3-hydroxyacyl-CoA dehydrogenase / enoyl-CoA hydratase / 3-hydroxybutyryl-CoA epimerase: fadJ; 3-hydroxyacyl-CoA dehydrogenase / enoyl-CoA hydratase / 3-hydroxybutyryl-CoA epimerase / enoyl-CoA isomerase: fadB.
Step 7: (S)-3-Hydroxytetradecanoyl-CoA <=> 3-Oxotetradecanoyl-CoA. (S)-3-Hydroxytetradecanoyl-CoA + NAD+ <=> 3-Oxotetradecanoyl-CoA + NADH (R04739, EC 1.1.1.35). Catalysed by 3-hydroxyacyl-CoA dehydrogenase / enoyl-CoA hydratase / 3-hydroxybutyryl-CoA epimerase: fadJ; 3-hydroxyacyl-CoA dehydrogenase / enoyl-CoA hydratase / 3-hydroxybutyryl-CoA epimerase / enoyl-CoA isomerase: fadB.
Step 8: 3-Oxotetradecanoyl-CoA <=> Lauroyl-CoA + Acetyl-CoA. Lauroyl-CoA + Acetyl-CoA <=> CoA + 3-Oxotetradecanoyl-CoA (R03858, EC 2.3.1.16). Catalysed by acetyl-CoA acyltransferase: fadI, fadA.
Step 9: Lauroyl-CoA => 2-trans-Dodecenoyl-CoA. Lauroyl-CoA + FAD <=> 2-trans-Dodecenoyl-CoA + FADH2 (R03857, EC 1.3.99.-). Catalysed by acyl-CoA dehydrogenase: fadE.
Step 10: 2-trans-Dodecenoyl-CoA <=> (S)-3-Hydroxydodecanoyl-CoA. (S)-3-Hydroxydodecanoyl-CoA <=> 2-trans-Dodecenoyl-CoA + H2O (R04170, EC 4.2.1.17). Catalysed by enoyl-CoA hydratase: paaF; 3-hydroxyacyl-CoA dehydrogenase / enoyl-CoA hydratase / 3-hydroxybutyryl-CoA epimerase: fadJ; 3-hydroxyacyl-CoA dehydrogenase / enoyl-CoA hydratase / 3-hydroxybutyryl-CoA epimerase / enoyl-CoA isomerase: fadB.
Step 11: (S)-3-Hydroxydodecanoyl-CoA <=> 3-Oxododecanoyl-CoA. (S)-3-Hydroxydodecanoyl-CoA + NAD+ <=> 3-Oxododecanoyl-CoA + NADH + H+ (R04741, EC 1.1.1.35). Catalysed by 3-hydroxyacyl-CoA dehydrogenase / enoyl-CoA hydratase / 3-hydroxybutyryl-CoA epimerase: fadJ; 3-hydroxyacyl-CoA dehydrogenase / enoyl-CoA hydratase / 3-hydroxybutyryl-CoA epimerase / enoyl-CoA isomerase: fadB.
Step 12: 3-Oxododecanoyl-CoA <=> Decanoyl-CoA + Acetyl-CoA. Decanoyl-CoA + Acetyl-CoA <=> CoA + 3-Oxododecanoyl-CoA (R04742, EC 2.3.1.16). Catalysed by acetyl-CoA acyltransferase: fadI, fadA.
Step 13: Decanoyl-CoA => trans-Dec-2-enoyl-CoA. Decanoyl-CoA + FAD <=> trans-Dec-2-enoyl-CoA + FADH2 (R04754, EC 1.3.99.-). Catalysed by acyl-CoA dehydrogenase: fadE.
Step 14: trans-Dec-2-enoyl-CoA <=> (S)-Hydroxydecanoyl-CoA. (S)-Hydroxydecanoyl-CoA <=> trans-Dec-2-enoyl-CoA + H2O (R04744, EC 4.2.1.17). Catalysed by enoyl-CoA hydratase: paaF; 3-hydroxyacyl-CoA dehydrogenase / enoyl-CoA hydratase / 3-hydroxybutyryl-CoA epimerase: fadJ; 3-hydroxyacyl-CoA dehydrogenase / enoyl-CoA hydratase / 3-hydroxybutyryl-CoA epimerase / enoyl-CoA isomerase: fadB.
Step 15: (S)-Hydroxydecanoyl-CoA <=> 3-Oxodecanoyl-CoA. Reaction R04743. No gene is listed for this step.
Step 16: 3-Oxodecanoyl-CoA <=> Octanoyl-CoA + Acetyl-CoA. Octanoyl-CoA + Acetyl-CoA <=> CoA + 3-Oxodecanoyl-CoA (R03778, EC 2.3.1.16). Catalysed by acetyl-CoA acyltransferase: fadI, fadA.
Step 17: Octanoyl-CoA => trans-Oct-2-enoyl-CoA. Octanoyl-CoA + FAD <=> trans-Oct-2-enoyl-CoA + FADH2 (R03777, EC 1.3.99.-). Catalysed by acyl-CoA dehydrogenase: fadE.
Step 18: trans-Oct-2-enoyl-CoA <=> (S)-3-Hydroxyoctanoyl-CoA. (S)-3-Hydroxyoctanoyl-CoA <=> trans-Oct-2-enoyl-CoA + H2O (R04746, EC 4.2.1.17). Catalysed by enoyl-CoA hydratase: paaF; 3-hydroxyacyl-CoA dehydrogenase / enoyl-CoA hydratase / 3-hydroxybutyryl-CoA epimerase: fadJ; 3-hydroxyacyl-CoA dehydrogenase / enoyl-CoA hydratase / 3-hydroxybutyryl-CoA epimerase / enoyl-CoA isomerase: fadB.
Step 19: (S)-3-Hydroxyoctanoyl-CoA <=> 3-Oxooctanoyl-CoA. (S)-3-Hydroxyoctanoyl-CoA + NAD+ <=> 3-Oxooctanoyl-CoA + NADH + H+ (R04745, EC 1.1.1.35). Catalysed by 3-hydroxyacyl-CoA dehydrogenase / enoyl-CoA hydratase / 3-hydroxybutyryl-CoA epimerase: fadJ; 3-hydroxyacyl-CoA dehydrogenase / enoyl-CoA hydratase / 3-hydroxybutyryl-CoA epimerase / enoyl-CoA isomerase: fadB.
Step 20: 3-Oxooctanoyl-CoA <=> Hexanoyl-CoA + Acetyl-CoA. Hexanoyl-CoA + Acetyl-CoA <=> CoA + 3-Oxooctanoyl-CoA (R04747, EC 2.3.1.16). Catalysed by acetyl-CoA acyltransferase: fadI, fadA.
Step 21: Hexanoyl-CoA => trans-Hex-2-enoyl-CoA. Hexanoyl-CoA + FAD <=> trans-Hex-2-enoyl-CoA + FADH2 (R04751, EC 1.3.99.-). Catalysed by acyl-CoA dehydrogenase: fadE.
Step 22: trans-Hex-2-enoyl-CoA <=> (S)-Hydroxyhexanoyl-CoA. (S)-Hydroxyhexanoyl-CoA <=> trans-Hex-2-enoyl-CoA + H2O (R04749, EC 4.2.1.17). Catalysed by enoyl-CoA hydratase: paaF; 3-hydroxyacyl-CoA dehydrogenase / enoyl-CoA hydratase / 3-hydroxybutyryl-CoA epimerase: fadJ; 3-hydroxyacyl-CoA dehydrogenase / enoyl-CoA hydratase / 3-hydroxybutyryl-CoA epimerase / enoyl-CoA isomerase: fadB.
Step 23: (S)-Hydroxyhexanoyl-CoA <=> 3-Oxohexanoyl-CoA. (S)-Hydroxyhexanoyl-CoA + NAD+ <=> 3-Oxohexanoyl-CoA + NADH + H+ (R04748, EC 1.1.1.35). Catalysed by 3-hydroxyacyl-CoA dehydrogenase / enoyl-CoA hydratase / 3-hydroxybutyryl-CoA epimerase: fadJ; 3-hydroxyacyl-CoA dehydrogenase / enoyl-CoA hydratase / 3-hydroxybutyryl-CoA epimerase / enoyl-CoA isomerase: fadB.
Step 24: 3-Oxohexanoyl-CoA <=> Butanoyl-CoA + Acetyl-CoA. Acetyl-CoA + Butanoyl-CoA <=> CoA + 3-Oxohexanoyl-CoA (R01177, EC 2.3.1.16, 2.3.1.9). Catalysed by acetyl-CoA C-acetyltransferase: QVH39_09395, QVH39_18920; acetyl-CoA acyltransferase: fadI, fadA.
Step 25: Butanoyl-CoA <=> Crotonoyl-CoA. Butanoyl-CoA + FAD <=> FADH2 + Crotonoyl-CoA (R01175, EC 1.3.99.-). Catalysed by acyl-CoA dehydrogenase: fadE.
Step 26: Crotonoyl-CoA <=> (S)-3-Hydroxybutanoyl-CoA. (S)-3-Hydroxybutanoyl-CoA <=> Crotonoyl-CoA + H2O (R03026, EC 4.2.1.17). Catalysed by enoyl-CoA hydratase: paaF; 3-hydroxyacyl-CoA dehydrogenase / enoyl-CoA hydratase / 3-hydroxybutyryl-CoA epimerase: fadJ; 3-hydroxyacyl-CoA dehydrogenase / enoyl-CoA hydratase / 3-hydroxybutyryl-CoA epimerase / enoyl-CoA isomerase: fadB.
Step 27: (S)-3-Hydroxybutanoyl-CoA <=> Acetoacetyl-CoA. (S)-3-Hydroxybutanoyl-CoA + NAD+ <=> Acetoacetyl-CoA + NADH + H+ (R01975, EC 1.1.1.35). Catalysed by 3-hydroxyacyl-CoA dehydrogenase / enoyl-CoA hydratase / 3-hydroxybutyryl-CoA epimerase: fadJ; 3-hydroxyacyl-CoA dehydrogenase / enoyl-CoA hydratase / 3-hydroxybutyryl-CoA epimerase / enoyl-CoA isomerase: fadB.
Step 28: Acetoacetyl-CoA <=> Acetyl-CoA. 2 Acetyl-CoA <=> CoA + Acetoacetyl-CoA (R00238, EC 2.3.1.16, 2.3.1.9). Catalysed by acetyl-CoA C-acetyltransferase: QVH39_09395, QVH39_18920; acetyl-CoA acyltransferase: fadI, fadA.

## Fatty acid biosynthesis, initiation (module M00082, complete in this genome)
Step 1: Acetyl-CoA => Malonyl-CoA. ATP + Acetyl-CoA + HCO3- <=> ADP + Orthophosphate + Malonyl-CoA (R00742, EC 6.4.1.2). Catalysed by acetyl-CoA carboxylase, biotin carboxylase subunit: accC (QVH39_20915); acetyl-CoA carboxylase carboxyl transferase subunit alpha: accA (QVH39_04055); acetyl-CoA carboxylase carboxyl transferase subunit beta: accD (QVH39_16300); acetyl-CoA carboxylase biotin carboxyl carrier protein: accB (QVH39_20910).
Step 2: Malonyl-CoA => Malonyl-[acyl-carrier protein]. Malonyl-CoA + Acyl-carrier protein <=> CoA + Malonyl-[acyl-carrier protein] (R01626, EC 2.3.1.39). Catalysed by [acyl-carrier-protein] S-malonyltransferase: fabD (QVH39_08710).
Step 3: From the substrate of step 1: Acetyl-CoA => Acetyl-[acyl-carrier protein]. Reaction R01624. No gene is listed for this step.
Step 4: Acetyl-[acyl-carrier protein] + Malonyl-[acyl-carrier protein] => Acetoacetyl-[acp]. Reaction R04355 (fabB, QVH39_21780, fabF, QVH39_21795), as in step 1 of module M00083.
  Alternative to steps 3-4: Acetyl-CoA + Malonyl-[acyl-carrier protein] => Acetoacetyl-[acp]. Acetyl-CoA + Malonyl-[acyl-carrier protein] <=> Acetoacetyl-[acp] + CoA + CO2 (R10707, EC 2.3.1.180). Catalysed by 3-oxoacyl-[acyl-carrier-protein] synthase III: QVH39_08705; acetoacetyl-[acyl-carrier protein] synthase: QVH39_02200.

## Further reactions
  Hexadecanoic acid => Palmitoyl-CoA. ATP + Hexadecanoic acid + CoA <=> AMP + Palmitoyl-CoA + Diphosphate (R01280, EC 6.2.1.3). Catalysed by long-chain-fatty-acid---CoA ligase: fadD (QVH39_14030).
  Hexadecanoyl-[acp] => 3-Oxostearoyl-[acp]. Hexadecanoyl-[acp] + Malonyl-[acyl-carrier protein] <=> 3-Oxostearoyl-[acp] + Acyl-carrier protein + CO2 (R07762, EC 2.3.1.179, 2.3.1.41). Catalysed by 3-oxoacyl-[acyl-carrier-protein] synthase I: fabB, QVH39_21780; 3-oxoacyl-[acyl-carrier-protein] synthase II: fabF, QVH39_21795.
  3-Oxostearoyl-[acp] => (3R)-3-Hydroxyoctadecanoyl-[acyl-carrier protein]. 3-Oxostearoyl-[acp] + NADPH + H+ <=> (3R)-3-Hydroxyoctadecanoyl-[acyl-carrier protein] + NADP+ (R07763, EC 1.1.1.100). Catalysed by 3-oxoacyl-[acyl-carrier protein] reductase: QVH39_05855, fabG, QVH39_21790.
  (3R)-3-Hydroxyoctadecanoyl-[acyl-carrier protein] => (2E)-Octadecenoyl-[acp]. (3R)-3-Hydroxyoctadecanoyl-[acyl-carrier protein] <=> (2E)-Octadecenoyl-[acp] + H2O (R07764, EC 2.3.1.-, 4.2.1.-). Catalysed by 3-hydroxyacyl-[acyl-carrier-protein] dehydratase: fabZ.
  (2E)-Octadecenoyl-[acp] => Octadecanoyl-[acyl-carrier protein]. (2E)-Octadecenoyl-[acp] + NADH + H+ <=> Octadecanoyl-[acyl-carrier protein] + NAD+ (R07765, EC 1.3.1.9). Catalysed by enoyl-[acyl-carrier protein] reductase I: fabI.

## Modules complete in this genome
  beta-Oxidation, acyl-CoA synthesis (M00086)
  Fatty acid biosynthesis, initiation (M00082)
  Fatty acid biosynthesis, elongation (M00083)
  beta-Oxidation (M00087)

## Related pathways
  Citrate cycle (TCA cycle)
